Citrate cycle (TCA cycle) in Chlamydophila pecorum (strain ATCC VR-628 / E58)
Subsystem of Path2Models BMID000000141644, a genome-scale metabolic model of Chlamydophila pecorum (strain ATCC VR-628 / E58). It holds 21 reactions and 21 genes.
The model assigns no subsystems; reactions are grouped by the KEGG pathway of their KEGG reaction, so a group may be only a fragment of its pathway. Arrows are two-way because the pipeline did not curate directions.

reaction | equation | compartment | EC | gene rule | PMID
oxalosuccinate carboxy-lyase (2-oxoglutarate-forming) | H(+) + oxalatosuccinate(3-) ⇌ CO(2) + 2-oxoglutarate | intracellular | 1.1.1.41, 1.1.1.42, 4.1.1.- | - | -
R00621 | 2 H(+) + 2-oxoglutarate + Thiamine diphosphate ⇌ CO(2) + 3-Carboxy-1-hydroxypropyl-ThPP | intracellular | 1.2.4.2 | G5S_0761 or G5S_0209 or G5S_0542 or G5S_0762 | -
R03316 | [Dihydrolipoyllysine-residue succinyltransferase] S-succinyldihydrolipoyllysine + Thiamine diphosphate ⇌ 3-Carboxy-1-hydroxypropyl-ThPP + Enzyme N6-(lipoyl)lysine | intracellular | 1.2.4.2 | G5S_0761 or G5S_0209 or G5S_0542 or G5S_0762 | -
R03270 | H(+) + [Dihydrolipoyllysine-residue acetyltransferase] S-acetyldihydrolipoyllysine + Thiamine diphosphate ⇌ 2-Hydroxyethyl-ThPP + Enzyme N6-(lipoyl)lysine | intracellular | 1.2.4.1 | G5S_0831 or G5S_0832 or G5S_0209 or G5S_0830 | -
pyruvate:thiamin diphosphate acetaldehydetransferase (decarboxylating) | H(+) + H(+) + pyruvate + Thiamine diphosphate ⇌ CO(2) + 2-Hydroxyethyl-ThPP | intracellular | 1.2.4.1, 2.2.1.6, 4.1.1.1 | G5S_0831 or G5S_0832 or G5S_0209 or G5S_0830 or MetaCyc_GHCA_766_MONOMER or MetaCyc_GHCA_767_MONOMER | -
GTP:oxaloacetate carboxy-lyase (adding GTP;phosphoenolpyruvate-forming) | H(+) + oxaloacetate + GTP ⇌ CO(2) + GDP(2-) + phosphoenolpyruvate | intracellular | 4.1.1.32 | G5S_0191 or MetaCyc_GHCA_179_MONOMER | -
ITP:oxaloacetate carboxy-lyase (adding ITP; phosphoenolpyruvate-forming) | H(+) + CO(2) + phosphoenolpyruvate + IDP ⇌ ITP(3-) + oxaloacetate | intracellular | 4.1.1.32, 4.1.1.49 | G5S_0191 | -
Succinate:CoA ligase (IDP-forming) | H(+) + phosphate + IDP + succinyl-CoA(5-) ⇌ CoA + succinate(2-) + ITP(3-) | intracellular | 6.2.1.4 | G5S_0060 or G5S_0061 | -
Succinate:CoA ligase (ADP-forming) | ADP + phosphate + succinyl-CoA(5-) ⇌ CoA + succinate(2-) + ATP | intracellular | 6.2.1.4, 6.2.1.5 | G5S_0060 or G5S_0061 | -
Succinate:CoA ligase (GDP-forming) | H(+) + CoA + succinate(2-) + GTP ⇌ GDP(2-) + phosphate + succinyl-CoA(5-) | intracellular | 6.2.1.4 | G5S_0060 or G5S_0061 | -
succinyl-CoA:enzyme N6-(dihydrolipoyl)lysine S-succinyltransferase | dihydrolipoylprotein + succinyl-CoA(5-) ⇌ CoA + [Dihydrolipoyllysine-residue succinyltransferase] S-succinyldihydrolipoyllysine | intracellular | 2.3.1.61 | G5S_0542 or G5S_0762 or G5S_0209 or G5S_0761 | -
2-oxoglutarate:ferredoxin oxidoreductase (decarboxylating) | 2 H(+) + CO(2) + 2 reduced ferredoxin + succinyl-CoA(5-) ⇌ CoA + 2 oxidized ferredoxin + 2-oxoglutarate | intracellular | 1.2.7.3 | G5S_0209 or G5S_0542 or G5S_0761 or G5S_0762 | -
pyruvate:ferredoxin 2-oxidoreductase (CoA-acetylating) | H(+) + CO(2) + reduced ferredoxin + acetyl-CoA(4-) ⇌ CoA + oxidized ferredoxin + pyruvate | intracellular | 1.2.7.-, 1.2.7.1 | G5S_0209 or G5S_0830 or G5S_0831 or G5S_0832 | -
Succinate:ubiquinone oxidoreductase | succinate(2-) + Ubiquinone ⇌ Ubiquinol + fumarate(2-) | intracellular | 1.3.5.1 | G5S_0248 or G5S_0249 or G5S_0250 | -
(S)-malate hydro-lyase (fumarate-forming) | H2O + fumarate(2-) ⇌ (S)-malate | intracellular | 4.2.1.2 | G5S_0016 or MetaCyc_GHCA_16_MONOMER | -
(S)-malate:NAD+ oxidoreductase | H(+) + NADH(2-) + oxaloacetate ⇌ NAD(+) + (S)-malate | intracellular | 1.1.1.299, 1.1.1.37, 1.1.1.38 | G5S_0001 or MetaCyc_GHCA_1_MONOMER | -
enzyme N6-(dihydrolipoyl)lysine:NAD+ oxidoreductase | H(+) + NADH(2-) + Enzyme N6-(lipoyl)lysine ⇌ dihydrolipoylprotein + NAD(+) | intracellular | 1.8.1.4 | G5S_0209 or G5S_0542 or G5S_0761 or G5S_0762 or G5S_0669 or G5S_0830 or G5S_0831 or G5S_0832 | -
acetyl-CoA:enzyme N6-(dihydrolipoyl)lysine S-acetyltransferase | dihydrolipoylprotein + acetyl-CoA(4-) ⇌ CoA + [Dihydrolipoyllysine-residue acetyltransferase] S-acetyldihydrolipoyllysine | intracellular | 2.3.1.12 | G5S_0830 or G5S_0209 or G5S_0831 or G5S_0832 | -
ATP:oxaloacetate carboxy-lyase (transphosphorylating;phosphoenolpyruvate-forming) | CO(2) + ADP + phosphoenolpyruvate ⇌ ATP + oxaloacetate | intracellular | 4.1.1.49 | G5S_0191 | -
acetyl-CoA:oxaloacetate C-acetyltransferase (thioester-hydrolysing) | H2O + acetyl-CoA(4-) + oxaloacetate ⇌ H(+) + CoA + citrate | intracellular | 2.3.3.1, 2.3.3.3, 4.1.3.7 | - | -
citrate hydro-lyase (cis-aconitate-forming) | H2O + cis-aconitate(3-) ⇌ citrate | intracellular | 4.2.1.3, 4.2.1.4 | - | -